AGORA2 Streptococcus pneumoniae GA47794: Plant polysaccharide degradation
Organism: Streptococcus pneumoniae GA47794
8 reactions and 1 gene.

reaction | equation | compartment | EC | gene rule | PMID
GALS3: a-galactosidase (melibiose) | H2O + Melibiose -> D-Galactose + D-glucose | cytosol | 3.2.1.22 | CN84_RS13215 | -
STYSGH: a-galactosidase (stachyose) | H2O + Stachyose <-> D-Galactose + Raffinose | cytosol | 3.2.1.22 | CN84_RS13215 | -
RAFGH: Raffinose galactohydrolase | H2O + Raffinose -> D-Galactose + Sucrose | cytosol | 3.2.1.22 | CN84_RS13215 | -
SUCR: sucrose hydrolyzing enzyme | H2O + Sucrose -> D-Fructose + D-glucose | cytosol | 3.2.1.26 | - | -
INULINASE: Inulin degradation by beta-2->1-fructanase | 29 H2O + Chicory inulin -> 29 D-Fructose + D-glucose | cytosol | - | - | -
KESTOASEe: Beta-2-1 fructan degradation, extracellular | 2 H2O + Kestose (2 fru, 1 glc inulin-type fructo-oligosaccharide) -> 2 D-Fructose + D-glucose | extracellular space | 3.2.1.65 | - | -
KESTOPTASEe: Beta-2-1 fructan degradation, extracellular | 4 H2O + Kestopentaose (4 fru, 1 glc inulin-type fructo-oligosaccharide) -> 4 D-Fructose + D-glucose | extracellular space | 3.2.1.65 | - | -
KESTOTTRASEe: Beta-2-1 fructan degradation, extracellular | 3 H2O + Kestotetraose (3 fru, 1 glc inulin-type fructo-oligosaccharide) -> 3 D-Fructose + D-glucose | extracellular space | 3.2.1.65 | - | -